One subsystem of SRR9205675.asm1 (Gibbons-Lab/2021_microbiome_course_data), a genome-scale metabolic model of an organism or community that the file does not name: 5 reactions and 4 genes.
The model file names no subsystems; reactions are grouped by the subsystem or pathway that their identifiers have in BiGG, VMH, KEGG or MetaCyc, so a group may be only a fragment of its pathway.

reaction | equation | compartment | EC | gene rule | PMID
Acetyl-CoA synthase (propionate) | ATP + CoA + Propionate (n-C3:0) => AMP + Propanoyl-CoA + Diphosphate | cytosol | 6.2.1.17 | k141_145_193 | -
PACPT_1 | CoA + Propionyladenylate <=> AMP + Propanoyl-CoA | cytosol | - | k141_145_193 | -
Propionyl-CoA carboxylase | ATP + Bicarbonate + Propanoyl-CoA => ADP + H+ + (S)-Methylmalonyl-CoA + Phosphate | cytosol | 6.4.1.3 | k141_104_5 or k141_119_28 or k141_144_17 | -
APAT_1 | ATP + Propionate (n-C3:0) <=> Propionyladenylate + Diphosphate | cytosol | - | k141_145_193 | -
(S)-Methylmalonate semialdehyde:NAD+ oxidoreductase (CoA-propanoylating) | CoA + (S)-Methylmalonate semialdehyde + NAD+ => CO2 + NADH + Propanoyl-CoA | cytosol | 1.2.1.27 | - | -

Genes: k141_145_193, k141_104_5, k141_119_28, k141_144_17

Subsystem: Propanoate metabolism